Metabolic pathways - Candidatus Thiothrix singaporensis (part 5 of 6)
KEGG pathway this01100
Organism: Candidatus Thiothrix singaporensis (Prokaryotes > Bacteria > other Gammaproteobacteria > Thiothrix)
The steps and any description are KEGG's general ones. This genome's genes are matched to them by orthology.

[Further reactions]
1-Acyl-sn-glycerol 3-phosphate <=> Phosphatidate. Phosphatidate + CoA <=> 1-Acyl-sn-glycerol 3-phosphate + Acyl-CoA (R02241, EC 2.3.1.51). Catalysed by 1-acyl-sn-glycerol-3-phosphate acyltransferase: HZT40_15560.
(S)-1-Pyrroline-5-carboxylate <=> L-Proline. L-Proline + NAD+ <=> (S)-1-Pyrroline-5-carboxylate + NADH + H+ (R01248, EC 1.5.1.2). Catalysed by pyrroline-5-carboxylate reductase: HZT40_21205.
4-Amino-5-hydroxymethyl-2-methylpyrimidine <=> 4-Amino-2-methyl-5-(phosphooxymethyl)pyrimidine. ATP + 4-Amino-5-hydroxymethyl-2-methylpyrimidine <=> ADP + 4-Amino-2-methyl-5-(phosphooxymethyl)pyrimidine (R03471, EC 2.7.1.49). Catalysed by hydroxymethylpyrimidine/phosphomethylpyrimidine kinase: HZT40_21415.
Phenylpyruvate <=> L-Phenylalanine. L-Phenylalanine + 2-Oxoglutarate <=> Phenylpyruvate + L-Glutamate (R00694, EC 2.6.1.1, 2.6.1.9). Catalysed by aspartate aminotransferase: HZT40_08415; histidinol-phosphate aminotransferase: HZT40_08765.
Prephenate <=> 3-(4-Hydroxyphenyl)pyruvate. Prephenate + NAD+ <=> 3-(4-Hydroxyphenyl)pyruvate + CO2 + NADH + H+ (R01728, EC 1.3.1.12). Catalysed by prephenate dehydrogenase: HZT40_06690.
(Gal)2 (GalNAc)1 (GlcA)1 (Xyl)1 (Ser)1 <=> (Gal)2 (GalNAc)1 (GlcA)2 (Xyl)1 (Ser)1. UDP-D-glucuronate + G00158 <=> UDP + G00159 (R05931, EC 2.4.1.226). Catalysed by chondroitin synthase: HZT40_01820, HZT40_01845.
(Gal)2 (GalNAc)1 (GlcA)2 (Xyl)1 (Ser)1 <=> (Gal)2 (GalNAc)2 (GlcA)2 (Xyl)1 (Ser)1. UDP-N-acetyl-D-galactosamine + G00159 <=> UDP + G00160 (R05932, EC 2.4.1.175). Catalysed by chondroitin synthase: HZT40_01820, HZT40_01845.
alpha-D-Glucose 6-phosphate <=> D-Glucose 1-phosphate. D-Glucose 1-phosphate <=> alpha-D-Glucose 6-phosphate (R00959, EC 5.4.2.2). Catalysed by phosphoglucomutase: HZT40_13800.
Toluene <=> Benzyl alcohol. Benzyl alcohol + 2 Oxidized ferredoxin + H2O <=> Toluene + Oxygen + 2 Reduced ferredoxin + 2 H+ (R02550, EC 1.14.13.-). Catalysed by toluene monooxygenase system protein A: HZT40_03325; toluene monooxygenase system protein B: HZT40_03320; toluene monooxygenase system ferredoxin subunit: HZT40_03315; toluene monooxygenase system protein E: HZT40_03305; toluene monooxygenase electron transfer component: HZT40_03300.
D-Histidine <=> (2S)-2-Amino-4-{[(1R)-1-carboxy-2-(1H-imidazol-4-yl)ethyl]amino}butanoate. S-Adenosyl-L-methionine + D-Histidine <=> (2S)-2-Amino-4-{[(1R)-1-carboxy-2-(1H-imidazol-4-yl)ethyl]amino}butanoate + 5'-Methylthioadenosine (R12341, EC 2.5.1.152). Catalysed by histidine 2-aminobutanoyltransferase: HZT40_09135.
Nitrate <=> Nitrite. Nitrate + Hydroquinone <=> Nitrite + Quinone + H2O (R09497, EC 1.7.5.1). Catalysed by nitrate reductase / nitrite oxidoreductase, alpha subunit: HZT40_10960; nitrate reductase gamma subunit: narI.
GDP-4-dehydro-6-deoxy-D-mannose <=> GDP-L-fucose. GDP-L-fucose + NADP+ <=> GDP-4-dehydro-6-deoxy-D-mannose + NADPH + H+ (R05692, EC 1.1.1.271). Catalysed by GDP-L-fucose synthase: HZT40_22660.
Hexadecanoic acid <=> Palmitoyl-CoA. ATP + Hexadecanoic acid + CoA <=> AMP + Palmitoyl-CoA + Diphosphate (R01280, EC 6.2.1.3). Catalysed by long-chain-fatty-acid---CoA ligase: HZT40_00700, HZT40_03485, HZT40_06180.
Ubiquinone + NADH + H+ => Ubiquinol + NAD+. Ubiquinone + NADH + H+ + 4 H+ <=> Ubiquinol + NAD+ + 4 H+ (R11945, EC 7.1.1.2). Catalysed by NADH-quinone oxidoreductase subunit B: HZT40_14365; NADH-quinone oxidoreductase subunit C: HZT40_14370, HZT40_16385; NADH-quinone oxidoreductase subunit D: HZT40_16380; NADH-quinone oxidoreductase subunit E: HZT40_05640, HZT40_16375; NADH-quinone oxidoreductase subunit F: nuoF (HZT40_16370); NADH-quinone oxidoreductase subunit G: HZT40_16365; NADH-quinone oxidoreductase subunit H: HZT40_14360, nuoH (HZT40_16360); NADH-quinone oxidoreductase subunit I: nuoI (HZT40_16355); NADH-quinone oxidoreductase subunit J: HZT40_16350; NADH-quinone oxidoreductase subunit K: nuoK (HZT40_16345); NADH-quinone oxidoreductase subunit L: nuoL (HZT40_16340); NADH-quinone oxidoreductase subunit M: HZT40_20770, HZT40_20775, HZT40_20795; NADH-quinone oxidoreductase subunit N: nuoN (HZT40_16330).
D-Ribose 5-phosphate <=> 5-Phospho-alpha-D-ribose 1-diphosphate. ATP + D-Ribose 5-phosphate <=> AMP + 5-Phospho-alpha-D-ribose 1-diphosphate (R01049, EC 2.7.6.1). Catalysed by ribose-phosphate pyrophosphokinase: HZT40_08650, HZT40_13325.
Thiosulfate <=> Sulfate. Thiosulfate + 5 H2O + 8 Ferricytochrome c <=> 2 Sulfate + 8 Ferrocytochrome c + 10 H+ (R10151). Catalysed by L-cysteine S-thiosulfotransferase: soxA (HZT40_16635), soxA (HZT40_21710); L-cysteine S-thiosulfotransferase: soxX (HZT40_16640), soxX (HZT40_21725); S-sulfosulfanyl-L-cysteine sulfohydrolase: soxB (HZT40_21675); sulfur-oxidizing protein SoxY: soxY (HZT40_21705), soxY (HZT40_21720), HZT40_22085; sulfur-oxidizing protein SoxZ: soxZ (HZT40_21700), soxZ (HZT40_21715).
Hydrogen sulfide <=> Sulfur. Hydrogen sulfide + 2 Ferricytochrome c <=> Sulfur + 2 Ferrocytochrome c + 2 H+ (R09499, EC 1.8.2.3). Catalysed by sulfide dehydrogenase [flavocytochrome c] flavoprotein chain: HZT40_14510; cytochrome subunit of sulfide dehydrogenase: HZT40_14515.
2-Oxoadipate <=> Glutaryl-CoA. 2-Oxoadipate + CoA + NAD+ <=> Glutaryl-CoA + CO2 + NADH + H+ (R01933, EC 1.2.1.-). Catalysed by dihydrolipoyl dehydrogenase: lpdA; 2-oxoglutarate dehydrogenase E2 component (dihydrolipoamide succinyltransferase): odhB.
Malonyl-[acyl-carrier protein] + Hexadecanoyl-[acp] <=> 3-Oxostearoyl-[acp]. Hexadecanoyl-[acp] + Malonyl-[acyl-carrier protein] <=> 3-Oxostearoyl-[acp] + Acyl-carrier protein + CO2 (R07762, EC 2.3.1.179). Catalysed by 3-oxoacyl-[acyl-carrier-protein] synthase II: fabF.
3-Oxostearoyl-[acp] <=> (3R)-3-Hydroxyoctadecanoyl-[acyl-carrier protein]. 3-Oxostearoyl-[acp] + NADPH + H+ <=> (3R)-3-Hydroxyoctadecanoyl-[acyl-carrier protein] + NADP+ (R07763, EC 1.1.1.100). Catalysed by 3-oxoacyl-[acyl-carrier protein] reductase: HZT40_03345, HZT40_17345.
(2E)-Octadecenoyl-[acp] <=> Octadecanoyl-[acyl-carrier protein]. (2E)-Octadecenoyl-[acp] + NADH + H+ <=> Octadecanoyl-[acyl-carrier protein] + NAD+ (R07765, EC 1.3.1.9). Catalysed by enoyl-[acyl-carrier protein] reductase I: HZT40_02265.
Retinol <=> Retinal. Retinol + NAD+ <=> Retinal + NADH + H+ (R02124, EC 1.1.1.1). Catalysed by S-(hydroxymethyl)glutathione dehydrogenase / alcohol dehydrogenase: HZT40_06350.
CoA <=> Acyl-carrier protein. CoA + Apo-[acyl-carrier protein] <=> Adenosine 3',5'-bisphosphate + Acyl-carrier protein (R01625, EC 2.7.8.7, 2.7.8.-). Catalysed by holo-[acyl-carrier protein] synthase: HZT40_06040; 4'-phosphopantetheinyl transferase: HZT40_09270.
Pantetheine 4'-phosphate <=> Dephospho-CoA. Dephospho-CoA + H2O <=> Pantetheine 4'-phosphate + AMP (R03036, EC 3.6.1.9). Catalysed by nucleoside triphosphate diphosphatase: mazG (HZT40_21870).
Acetoacetyl-CoA <=> (S)-3-Hydroxybutanoyl-CoA. (S)-3-Hydroxybutanoyl-CoA + NADP+ <=> Acetoacetyl-CoA + NADPH + H+ (R01976, EC 1.1.1.157). Catalysed by 3-hydroxybutyryl-CoA dehydrogenase: HZT40_02625.
(R)-3-Hydroxybutanoyl-CoA <=> Poly-beta-hydroxybutyrate. n (R)-3-Hydroxybutanoyl-CoA <=> Poly-beta-hydroxybutyrate + n CoA (R04254, EC 2.3.1.304). Catalysed by poly[(R)-3-hydroxyalkanoate] polymerase subunit PhaC: HZT40_02035; poly[(R)-3-hydroxyalkanoate] polymerase subunit PhaE: phaE (HZT40_02030).
Propanoyl-CoA <=> Propanoyl phosphate. Propanoyl-CoA + Orthophosphate <=> Propanoyl phosphate + CoA (R00921, EC 2.3.1.8). Catalysed by phosphate acetyltransferase: HZT40_08325; phosphate acetyltransferase: pta.
Propanoyl-CoA <=> 2-Methylacetoacetyl-CoA. Propanoyl-CoA + Acetyl-CoA <=> CoA + 2-Methylacetoacetyl-CoA (R00927, EC 2.3.1.16). Catalysed by acetyl-CoA acyltransferase: HZT40_03470.
L-Glutamate <=> L-Glutamine. L-Glutamine + H2O <=> L-Glutamate + Ammonia (R00256, EC 6.3.5.5). Catalysed by carbamoyl-phosphate synthase large subunit: carB.
L-Glutamate <=> D-Glutamate (R00260, EC 5.1.1.3). Catalysed by glutamate racemase: murI (HZT40_22985).
2-Oxoglutarate <=> L-Glutamate. 2 L-Glutamate + NADP+ <=> L-Glutamine + 2-Oxoglutarate + NADPH + H+ (R00114, EC 1.4.1.13). Catalysed by glutamate synthase (NADPH) large chain: gltB; glutamate synthase (NADPH) small chain: HZT40_14380.
L-Glutamate <=> (S)-1-Pyrroline-5-carboxylate. (S)-1-Pyrroline-5-carboxylate + NAD+ + 2 H2O <=> L-Glutamate + NADH + H+ (R00707, EC 1.2.1.88). Catalysed by RHH-type transcriptional regulator, proline utilization regulon repressor / proline dehydrogenase / delta 1-pyrroline-5-carboxylate dehydrogenase: putA.
2-Oxoglutarate <=> L-Glutamate. L-Glutamate + NAD+ + H2O <=> 2-Oxoglutarate + Ammonia + NADH + H+ (R00243, EC 1.4.1.2). Catalysed by glutamate dehydrogenase: HZT40_18690.
(4R)-4-Hydroxy-2-oxoglutarate <=> L-erythro-4-Hydroxyglutamate. L-erythro-4-Hydroxyglutamate + 2-Oxoglutarate <=> (4R)-4-Hydroxy-2-oxoglutarate + L-Glutamate (R05052, EC 2.6.1.1). Catalysed by aspartate aminotransferase: HZT40_08415.
L-erythro-4-Hydroxyglutamate <=> L-1-Pyrroline-3-hydroxy-5-carboxylate. L-1-Pyrroline-3-hydroxy-5-carboxylate + NAD+ + 2 H2O <=> L-erythro-4-Hydroxyglutamate + NADH + H+ (R04444, EC 1.2.1.88). Catalysed by RHH-type transcriptional regulator, proline utilization regulon repressor / proline dehydrogenase / delta 1-pyrroline-5-carboxylate dehydrogenase: putA.
L-erythro-4-Hydroxyglutamate <=> L-1-Pyrroline-3-hydroxy-5-carboxylate. L-1-Pyrroline-3-hydroxy-5-carboxylate + NADP+ + 2 H2O <=> L-erythro-4-Hydroxyglutamate + NADPH + H+ (R04445, EC 1.2.1.88). Catalysed by RHH-type transcriptional regulator, proline utilization regulon repressor / proline dehydrogenase / delta 1-pyrroline-5-carboxylate dehydrogenase: putA.
L-erythro-4-Hydroxyglutamate <=> L-4-Hydroxyglutamate semialdehyde. L-erythro-4-Hydroxyglutamate + NADH + H+ <=> L-4-Hydroxyglutamate semialdehyde + NAD+ + H2O (R05051, EC 1.2.1.88). Catalysed by RHH-type transcriptional regulator, proline utilization regulon repressor / proline dehydrogenase / delta 1-pyrroline-5-carboxylate dehydrogenase: putA.
Glyoxylate <=> Glycolate. Glycolate + Acceptor <=> Glyoxylate + Reduced acceptor (R00476, EC 1.1.99.14). Catalysed by glycolate dehydrogenase FAD-linked subunit: HZT40_05550; glycolate dehydrogenase iron-sulfur subunit: glcF.
L-Serine + Glyoxylate <=> Glycine + Hydroxypyruvate. L-Serine + Pyruvate <=> Hydroxypyruvate + L-Alanine (R00585, EC 2.6.1.51). Catalysed by alanine-glyoxylate transaminase / serine-glyoxylate transaminase / serine-pyruvate transaminase: HZT40_05590, HZT40_15910.
Ammonia <=> Hydroxylamine. Ammonia + NAD+ + H2O <=> Hydroxylamine + NADH + H+ (R00143, EC 1.7.99.1). Catalysed by nitrite reductase (NO-forming) / hydroxylamine reductase: HZT40_11115.
L-Aspartate <=> D-Aspartate (R00491, EC 5.1.1.13). Catalysed by aspartate racemase: HZT40_09170.
Acetate <=> Acetyl adenylate. ATP + Acetate <=> Diphosphate + Acetyl adenylate (R00316, EC 6.2.1.1). Catalysed by acetyl-CoA synthetase: acs.
Acetyl adenylate <=> Acetyl-CoA. Acetyl adenylate + CoA <=> AMP + Acetyl-CoA (R00236, EC 6.2.1.1). Catalysed by acetyl-CoA synthetase: acs.
Acetaldehyde <=> Acetate. Acetaldehyde + NADP+ + H2O <=> Acetate + NADPH + H+ (R00711, EC 1.2.1.-). Catalysed by aldehyde dehydrogenase: HZT40_21965.
Pyruvate <=> (R)-Lactate. (R)-Lactate + Acceptor <=> Pyruvate + Reduced acceptor (R00297, EC 1.1.99.6). Catalysed by D-lactate dehydrogenase: HZT40_18180.
L-Cysteate <=> 3-Sulfopyruvate. L-Cysteate + 2-Oxoglutarate <=> 3-Sulfopyruvate + L-Glutamate (R02433, EC 2.6.1.1). Catalysed by aspartate aminotransferase: HZT40_08415.
D-Alanine <=> D-Alanyl-D-alanine. ATP + 2 D-Alanine <=> ADP + Orthophosphate + D-Alanyl-D-alanine (R01150, EC 6.3.2.4). Catalysed by D-alanine-D-alanine ligase: HZT40_11755.
3-Sulfinylpyruvate <=> 3-Sulfino-L-alanine. 3-Sulfino-L-alanine + 2-Oxoglutarate <=> 3-Sulfinylpyruvate + L-Glutamate (R02619, EC 2.6.1.1). Catalysed by aspartate aminotransferase: HZT40_08415.
L-Cysteine + [Enzyme]-cysteine <=> [Enzyme]-S-sulfanylcysteine. [Enzyme]-cysteine + L-Cysteine <=> [Enzyme]-S-sulfanylcysteine + L-Alanine (R07460, EC 2.8.1.7). Catalysed by cysteine desulfurase: HZT40_02200, nifS (HZT40_08820).
Mercaptopyruvate <=> L-Cysteine. L-Cysteine + 2-Oxoglutarate <=> Mercaptopyruvate + Glutamate (R00896, EC 2.6.1.1). Catalysed by aspartate aminotransferase: HZT40_08415.
Oxaloacetate <=> Phosphoenolpyruvate. Diphosphate + Oxaloacetate <=> Orthophosphate + Phosphoenolpyruvate + CO2 (R00346, EC 4.1.1.38). Catalysed by phosphoenolpyruvate carboxykinase (diphosphate): HZT40_18115.
Phosphoenolpyruvate <=> Pyruvate. Nucleoside triphosphate + Pyruvate <=> NDP + Phosphoenolpyruvate (R02320, EC 2.7.1.40). Catalysed by pyruvate kinase: pyk.
Oxaloacetate <=> L-Aspartate. L-Aspartate + H2O + Oxygen <=> Oxaloacetate + Ammonia + Hydrogen peroxide (R00357, EC 1.4.3.16). Catalysed by L-aspartate oxidase: nadB.
Glyoxylate <=> Glycolate. Glycolate + NAD+ <=> Glyoxylate + NADH + H+ (R00717, EC 1.1.1.29). Catalysed by glycerate dehydrogenase: HZT40_05580.
2-Oxoglutarate <=> Succinyl-CoA. 2-Oxoglutarate + CoA + NAD+ <=> Succinyl-CoA + CO2 + NADH + H+ (R08549, EC 1.2.1.105). Catalysed by 2-oxoglutarate dehydrogenase E1 component: HZT40_05120, HZT40_05690; dihydrolipoyl dehydrogenase: lpdA; 2-oxoglutarate dehydrogenase E2 component (dihydrolipoamide succinyltransferase): odhB.
5'-S-Methyl-5'-thioinosine <=> S-Methyl-5-thio-D-ribose 1-phosphate. 5'-S-Methyl-5'-thioinosine + Orthophosphate <=> Hypoxanthine + S-Methyl-5-thio-D-ribose 1-phosphate (R09668, EC 2.4.2.44). Catalysed by 5'-methylthioinosine phosphorylase: HZT40_09555.
Succinate semialdehyde <=> 2,4-Dihydroxyhept-2-enedioate. Succinate semialdehyde + Pyruvate <=> 2,4-Dihydroxyhept-2-enedioate (R01647, EC 4.1.2.52). Catalysed by 4-hydroxy-2-oxoheptanedioate aldolase: HZT40_10640.
2-Hydroxy-2,4-pentadienoate <=> 2-Hydroxy-6-oxoocta-2,4,7-trienoate. 2-Hydroxy-6-oxoocta-2,4,7-trienoate + H2O <=> 2-Hydroxy-2,4-pentadienoate + Acrylic acid (R05362, EC 3.7.1.9). Catalysed by 2-hydroxymuconate-semialdehyde hydrolase: HZT40_13305.
2-Hydroxy-6-oxoocta-2,4,7-trienoate <=> 3-Vinylcatechol. 3-Vinylcatechol + Oxygen <=> 2-Hydroxy-6-oxoocta-2,4,7-trienoate (R05404, EC 1.13.11.2). Catalysed by catechol 2,3-dioxygenase: HZT40_03385.
D-Phenylalanine <=> Phenylpyruvate. D-Phenylalanine + H2O + Quinone <=> Phenylpyruvate + Ammonia + Hydroquinone (R01374, EC 1.4.5.1). Catalysed by D-amino-acid dehydrogenase: HZT40_12825.
Phenylpyruvate <=> 2-Hydroxy-3-phenylpropenoate (R01378, EC 5.3.2.1). Catalysed by phenylpyruvate tautomerase: HZT40_07145.
L-Phenylalanine <=> 2-Phenylacetamide. L-Phenylalanine + Oxygen <=> 2-Phenylacetamide + CO2 (R00698, EC 1.11.1.21). Catalysed by catalase-peroxidase: katG (HZT40_14655), katG (HZT40_22140).
L-Phenylalanine <=> L-Tyrosine. Tetrahydrobiopterin + L-Phenylalanine + Oxygen <=> Dihydrobiopterin + L-Tyrosine + H2O (R01795, EC 1.14.16.1). Catalysed by phenylalanine-4-hydroxylase: HZT40_04310.
3-(4-Hydroxyphenyl)pyruvate <=> 2-Hydroxy-3-(4-hydroxyphenyl)propenoate (R03342, EC 5.3.2.1). Catalysed by phenylpyruvate tautomerase: HZT40_07145.
(S)-4-Hydroxymandelate <=> 4-Hydroxyphenylglyoxylate. (S)-4-Hydroxymandelate + Oxygen <=> 4-Hydroxyphenylglyoxylate + Hydrogen peroxide (R06633, EC 1.1.3.46). Catalysed by 4-hydroxymandelate oxidase: HZT40_14725.
4-Coumaryl alcohol <=> p-Hydroxyphenyl lignin (R04007, EC 1.11.1.21). Catalysed by catalase-peroxidase: katG.
Coniferyl alcohol <=> Guaiacyl lignin (R02596, EC 1.11.1.21). Catalysed by catalase-peroxidase: katG.
Sinapyl alcohol <=> Syringyl lignin (R03919, EC 1.11.1.21). Catalysed by catalase-peroxidase: katG.
Glycerone phosphate <=> Methylglyoxal. Glycerone phosphate <=> Methylglyoxal + Orthophosphate (R01016, EC 4.2.3.3). Catalysed by methylglyoxal synthase: HZT40_19405.
D-Fructose 6-phosphate <=> D-Fructose 1,6-bisphosphate. Diphosphate + D-Fructose 6-phosphate <=> Orthophosphate + D-Fructose 1,6-bisphosphate (R00764, EC 2.7.1.90). Catalysed by ATP-dependent phosphofructokinase / diphosphate-dependent phosphofructokinase: HZT40_21265.
D-Ribulose 5-phosphate <=> D-Ribulose. ATP + D-Ribulose <=> ADP + D-Ribulose 5-phosphate (R01526, EC 2.7.1.47). Catalysed by D-ribulokinase: HZT40_13130.
GTP <=> GMP. GTP + H2O <=> GMP + Diphosphate (R00426, EC 3.6.1.9). Catalysed by nucleoside triphosphate diphosphatase: mazG.
GTP <=> Guanosine 3'-diphosphate 5'-triphosphate. ATP + GTP <=> AMP + Guanosine 3'-diphosphate 5'-triphosphate (R00429, EC 2.7.6.5). Catalysed by GTP pyrophosphokinase: HZT40_19050; GTP diphosphokinase / guanosine-3',5'-bis(diphosphate) 3'-diphosphatase: HZT40_17525.
Guanosine 3'-diphosphate 5'-triphosphate <=> Guanosine 3',5'-bis(diphosphate). Guanosine 3'-diphosphate 5'-triphosphate + H2O <=> Guanosine 3',5'-bis(diphosphate) + Orthophosphate (R03409, EC 3.6.1.11, 3.6.1.40). Catalysed by exopolyphosphatase / guanosine-5'-triphosphate,3'-diphosphate pyrophosphatase: ppx (HZT40_17515).
Guanosine 3',5'-bis(diphosphate) <=> GDP. Guanosine 3',5'-bis(diphosphate) + H2O <=> GDP + Diphosphate (R00336, EC 3.1.7.2). Catalysed by GTP diphosphokinase / guanosine-3',5'-bis(diphosphate) 3'-diphosphatase: HZT40_17525; guanosine-3',5'-bis(diphosphate) 3'-pyrophosphohydrolase: HZT40_14630.
GDP <=> GTP. GTP + Pyruvate <=> GDP + Phosphoenolpyruvate (R00430, EC 2.7.1.40). Catalysed by pyruvate kinase: pyk.
GTP <=> 3',5'-Cyclic GMP. GTP <=> 3',5'-Cyclic GMP + Diphosphate (R00434, EC 4.6.1.1). Catalysed by adenylate cyclase: HZT40_02375, HZT40_07775.
Guanine <=> GMP. GMP + Diphosphate <=> Guanine + 5-Phospho-alpha-D-ribose 1-diphosphate (R01229, EC 2.4.2.8). Catalysed by hypoxanthine phosphoribosyltransferase: HZT40_09560.
Xanthine <=> Xanthosine 5'-phosphate. Xanthosine 5'-phosphate + Diphosphate <=> Xanthine + 5-Phospho-alpha-D-ribose 1-diphosphate (R02142, EC 2.4.2.8). Catalysed by hypoxanthine phosphoribosyltransferase: HZT40_09560.
Xanthosine 5'-phosphate <=> Xanthosine. Xanthosine 5'-phosphate + H2O <=> Xanthosine + Orthophosphate (R02719, EC 3.1.3.5). Catalysed by 5'-nucleotidase / UDP-sugar diphosphatase: nadN.
Xanthosine <=> Xanthine. Xanthosine + Orthophosphate <=> Xanthine + alpha-D-Ribose 1-phosphate (R02297, EC 2.4.2.1). Catalysed by purine/pyrimidine-nucleoside phosphorylase: HZT40_04540.
dGTP <=> Deoxyguanosine. dGTP + H2O <=> Deoxyguanosine + Triphosphate (R01856, EC 3.1.5.1). Catalysed by dGTPase: HZT40_12430.
Deoxyguanosine <=> dGMP. dGMP + H2O <=> Deoxyguanosine + Orthophosphate (R01968, EC 3.1.3.5). Catalysed by 5'-nucleotidase / UDP-sugar diphosphatase: nadN.
GTP <=> dGTP. GTP + Formate <=> dGTP + CO2 + H2O (R11633, EC 1.1.98.6). Catalysed by ribonucleoside-triphosphate reductase (formate): HZT40_11050.
Dihydrofolate <=> Folate. Dihydrofolate + NAD+ <=> Folate + NADH + H+ (R02235, EC 1.5.1.3). Catalysed by dihydrofolate reductase: folA.
Folate <=> Tetrahydrofolate. Tetrahydrofolate + 2 NAD+ <=> Folate + 2 NADH + 2 H+ (R00937, EC 1.5.1.3). Catalysed by dihydrofolate reductase: folA.
Tetrahydrofolate <=> 10-Formyltetrahydrofolate. 10-Formyltetrahydrofolate + H2O <=> Formate + Tetrahydrofolate (R00944, EC 3.5.1.10). Catalysed by formyltetrahydrofolate deformylase: purU (HZT40_21175).
Folinic acid <=> 5,10-Methenyltetrahydrofolate. ATP + Folinic acid + H+ <=> ADP + Orthophosphate + 5,10-Methenyltetrahydrofolate (R02301, EC 6.3.3.2). Catalysed by 5-formyltetrahydrofolate cyclo-ligase: HZT40_02145.
Tetrahydrofolate <=> 5,10-Methenyltetrahydrofolate. 5'-Phosphoribosylglycinamide + 5,10-Methenyltetrahydrofolate + H2O <=> 5'-Phosphoribosyl-N-formylglycinamide + Tetrahydrofolate (R04326, EC 2.1.2.2). Catalysed by phosphoribosylglycinamide formyltransferase 1: purN.
Folate <=> Tetrahydrofolate. Tetrahydrofolate + 2 NADP+ <=> Folate + 2 NADPH + 2 H+ (R00940, EC 1.5.1.3). Catalysed by dihydrofolate reductase: folA.
Dihydrofolate <=> Folate. Dihydrofolate + NADP+ <=> Folate + NADPH + H+ (R02236, EC 1.5.1.3). Catalysed by dihydrofolate reductase: folA.
L-Methionine <=> Methanethiol. O-Acetyl-L-homoserine + Methanethiol <=> L-Methionine + Acetate (R00651, EC 2.5.1.49). Catalysed by O-acetylhomoserine (thiol)-lyase: HZT40_19355, HZT40_23000.
Thiosulfate <=> Sulfite. Thiosulfate + Cyanide ion <=> Sulfite + Thiocyanate (R01931, EC 2.8.1.1). Catalysed by thiosulfate sulfurtransferase: HZT40_08770.
P1,P4-Bis(5'-adenosyl)tetraphosphate <=> ADP. P1,P4-Bis(5'-adenosyl)tetraphosphate + H2O <=> 2 ADP (R00125, EC 3.6.1.41). Catalysed by bis(5'-nucleosyl)-tetraphosphatase (symmetrical): HZT40_21830.
Adenosine <=> Adenine. Adenosine + Orthophosphate <=> Adenine + alpha-D-Ribose 1-phosphate (R01561, EC 2.4.2.1). Catalysed by purine/pyrimidine-nucleoside phosphorylase: HZT40_04540.
ATP <=> AMP. ATP + H2O <=> AMP + Diphosphate (R00087, EC 3.6.1.9). Catalysed by nucleoside triphosphate diphosphatase: mazG.
ATP <=> 3',5'-Cyclic AMP. ATP <=> 3',5'-Cyclic AMP + Diphosphate (R00089, EC 4.6.1.1). Catalysed by adenylate cyclase: HZT40_02375, HZT40_07775.
3',5'-Cyclic AMP <=> AMP. 3',5'-Cyclic AMP + H2O <=> AMP (R00191, EC 3.1.4.53). Catalysed by 3',5'-cyclic-AMP phosphodiesterase: HZT40_18955.
dATP <=> dADP. dATP + Pyruvate <=> dADP + Phosphoenolpyruvate (R01138, EC 2.7.1.40). Catalysed by pyruvate kinase: pyk.
dADP <=> dAMP. ATP + dAMP <=> ADP + dADP (R01547, EC 2.7.4.3). Catalysed by adenylate kinase: adk.
dAMP <=> Deoxyadenosine. dAMP + H2O <=> Deoxyadenosine + Orthophosphate (R02088, EC 3.1.3.5). Catalysed by 5'-nucleotidase / UDP-sugar diphosphatase: nadN.
ATP <=> dATP. ATP + Formate <=> dATP + CO2 + H2O (R11634, EC 1.1.98.6). Catalysed by ribonucleoside-triphosphate reductase (formate): HZT40_11050.
S-Sulfanylglutathione <=> Sulfite. S-Sulfanylglutathione + Oxygen + H2O <=> Glutathione + Sulfite (R08678, EC 1.13.11.18). Catalysed by sulfur dioxygenase: HZT40_13710.
Sulfite <=> Sulfate. Sulfite + Quinone + H2O <=> Sulfate + Hydroquinone (R11487, EC 1.8.5.6). Catalysed by sulfite dehydrogenase (quinone) subunit SoeB: HZT40_19340; sulfite dehydrogenase (quinone) subunit SoeC: HZT40_19345.
Methanesulfonic acid <=> Sulfite. Methanesulfonic acid + NADH + H+ + Oxygen <=> Formaldehyde + NAD+ + Sulfite + H2O (R09513, EC 1.14.13.111). Catalysed by toluene monooxygenase system ferredoxin subunit: HZT40_03315; toluene monooxygenase electron transfer component: HZT40_03300.
L-Methionine <=> Methanethiol. L-Methionine + H2O <=> Methanethiol + Ammonia + 2-Oxobutanoate (R00654, EC 4.4.1.11). Catalysed by methionine-gamma-lyase: HZT40_20960.
Cob(I)yrinate a,c diamide <=> Adenosyl cobyrinate a,c diamide. Cob(I)yrinate a,c diamide + ATP <=> Adenosyl cobyrinate a,c diamide + Triphosphate (R05220, EC 2.5.1.17). Catalysed by cob(I)alamin adenosyltransferase: cobO.
IMP <=> Hypoxanthine. IMP + Diphosphate <=> Hypoxanthine + 5-Phospho-alpha-D-ribose 1-diphosphate (R01132, EC 2.4.2.8). Catalysed by hypoxanthine phosphoribosyltransferase: HZT40_09560.
Dimethylallyl diphosphate <=> tRNA containing 6-isopentenyladenosine. Dimethylallyl diphosphate + tRNA adenine <=> Diphosphate + tRNA containing 6-isopentenyladenosine (R01122, EC 2.5.1.75). Catalysed by tRNA dimethylallyltransferase: miaA (HZT40_15500).
2-Oxobutanoate <=> Propanoyl-CoA. 2 Oxidized ferredoxin + 2-Oxobutanoate + CoA <=> 2 Reduced ferredoxin + Propanoyl-CoA + CO2 + 2 H+ (R01199, EC 1.2.7.1). Catalysed by pyruvate ferredoxin oxidoreductase alpha subunit: HZT40_18150.
D-Fructose <=> D-Fructose 6-phosphate. ATP + D-Fructose <=> ADP + D-Fructose 6-phosphate (R00760, EC 2.7.1.4). Catalysed by fructokinase: HZT40_13745, HZT40_15320.
D-Fructose <=> D-Fructose 1-phosphate. ATP + D-Fructose <=> ADP + D-Fructose 1-phosphate (R00866, EC 2.7.1.3). Catalysed by ketohexokinase: HZT40_09915.
D-Fructose 1-phosphate <=> Glycerone phosphate. D-Fructose 1-phosphate <=> Glycerone phosphate + D-Glyceraldehyde (R02568, EC 4.1.2.13). Catalysed by fructose-bisphosphate aldolase, class II: HZT40_22200.
beta-D-Glucose <=> beta-D-Glucose 6-phosphate. ATP + beta-D-Glucose <=> ADP + beta-D-Glucose 6-phosphate (R01600, EC 2.7.1.2). Catalysed by glucokinase: glk, HZT40_19865.
beta-D-Glucose <=> beta-D-Glucose 6-phosphate. Polyphosphate + beta-D-Glucose <=> Polyphosphate + beta-D-Glucose 6-phosphate (R02187, EC 2.7.1.63). Catalysed by polyphosphate glucokinase: HZT40_06990.
alpha-D-Glucose <=> Dextrin. Dextrin + H2O <=> D-Glucose + Dextrin (R01791, EC 3.2.1.3). Catalysed by glucoamylase: HZT40_06910.
CTP <=> CMP. CTP + H2O <=> CMP + Diphosphate (R00515, EC 3.6.1.9, 3.6.1.-). Catalysed by nucleoside triphosphate diphosphatase: mazG; nucleoside triphosphate pyrophosphatase: maf (HZT40_04510).
CMP <=> Cytidine. CMP + H2O <=> Cytidine + Orthophosphate (R00511, EC 3.1.3.5). Catalysed by 5'-nucleotidase / UDP-sugar diphosphatase: nadN.
Cytidine <=> Cytosine. Cytidine + Orthophosphate <=> Cytosine + alpha-D-Ribose 1-phosphate (R02296, EC 2.4.2.2). Catalysed by purine/pyrimidine-nucleoside phosphorylase: HZT40_04540.
CDP <=> CMP. ATP + CMP <=> ADP + CDP (R00512, EC 2.7.4.25). Catalysed by CMP/dCMP kinase: HZT40_06705.
dUDP <=> dUMP. ATP + dUMP <=> ADP + dUDP (R02098, EC 2.7.4.9). Catalysed by dTMP kinase: HZT40_06815.
dUTP <=> UTP. UTP + Formate <=> dUTP + CO2 + H2O (R11635, EC 1.1.98.6). Catalysed by ribonucleoside-triphosphate reductase (formate): HZT40_11050.
CTP <=> dCTP. CTP + Formate <=> dCTP + CO2 + H2O (R11636, EC 1.1.98.6). Catalysed by ribonucleoside-triphosphate reductase (formate): HZT40_11050.
L-Serine <=> 5,10-Methylenetetrahydromethanopterin. L-Serine + 5,6,7,8-Tetrahydromethanopterin <=> 5,10-Methylenetetrahydromethanopterin + Glycine + H2O (R09099, EC 2.1.2.1). Catalysed by glycine hydroxymethyltransferase: HZT40_05080.
D-Glycerate <=> 2-Hydroxy-3-oxopropanoate. D-Glycerate + NAD+ <=> 2-Hydroxy-3-oxopropanoate + NADH + H+ (R01745, EC 1.1.1.60). Catalysed by 2-hydroxy-3-oxopropionate reductase: HZT40_07015.
D-Glycerate <=> 2-Hydroxy-3-oxopropanoate. D-Glycerate + NADP+ <=> 2-Hydroxy-3-oxopropanoate + NADPH + H+ (R01747, EC 1.1.1.60). Catalysed by 2-hydroxy-3-oxopropionate reductase: HZT40_07015.
Chitin <=> N-Acetyl-D-glucosamine. Chitin + H2O <=> N-Acetyl-D-glucosamine + Chitin (R01206, EC 3.2.1.14). Catalysed by chitinase: HZT40_03665, HZT40_03670, HZT40_22830.
N-Acetyl-D-glucosamine <=> N-Acetyl-alpha-D-glucosamine 1-phosphate. N-Acetyl-D-glucosamine + ATP <=> N-Acetyl-alpha-D-glucosamine 1-phosphate + ADP (R08968, EC 2.7.1.162, 2.7.1.-). Catalysed by N-acetylmuramate 1-kinase: HZT40_15995.
Chitin <=> Chitobiose. Chitin + H2O <=> Chitobiose + Chitin (R02334, EC 3.2.1.14). Catalysed by chitinase: HZT40_03665, HZT40_03670, HZT40_22830.
Chitobiose <=> N-Acetyl-D-glucosamine. Chitobiose + H2O <=> 2 N-Acetyl-D-glucosamine (R00022, EC 3.2.1.52). Catalysed by beta-N-acetylhexosaminidase: nagZ (HZT40_06330).
Uroporphyrinogen I <=> Coproporphyrinogen I. Uroporphyrinogen I <=> Coproporphyrinogen I + 4 CO2 (R04972, EC 4.1.1.37). Catalysed by uroporphyrinogen decarboxylase: hemE.
Heme O <=> Heme A. Heme O + H2O + 2 Acceptor <=> Heme A + 2 Reduced acceptor (R07412, EC 1.17.99.9). Catalysed by heme a synthase: HZT40_10285.
L-Proline <=> Hydroxyproline. L-Proline + 2-Oxoglutarate + Oxygen <=> Hydroxyproline + Succinate + CO2 (R01252, EC 1.14.11.2). Catalysed by prolyl 4-hydroxylase: HZT40_18155.
Hydroxyproline <=> L-1-Pyrroline-3-hydroxy-5-carboxylate. Hydroxyproline + NAD+ <=> L-1-Pyrroline-3-hydroxy-5-carboxylate + NADH + H+ (R03291, EC 1.5.1.2). Catalysed by pyrroline-5-carboxylate reductase: HZT40_21205.
Hydroxyproline <=> L-1-Pyrroline-3-hydroxy-5-carboxylate. Hydroxyproline + NADP+ <=> L-1-Pyrroline-3-hydroxy-5-carboxylate + NADPH + H+ (R03293, EC 1.5.1.2). Catalysed by pyrroline-5-carboxylate reductase: HZT40_21205.
alpha-D-Ribose 1-phosphate <=> D-Ribose 5-phosphate (R01057, EC 5.4.2.2). Catalysed by phosphoglucomutase: HZT40_13800.
UMP <=> UTP. UTP + H2O <=> UMP + Diphosphate (R00662, EC 3.6.1.9, 3.6.1.-). Catalysed by nucleoside triphosphate diphosphatase: mazG; nucleoside triphosphate pyrophosphatase: maf.
UMP <=> Uridine. UMP + H2O <=> Uridine + Orthophosphate (R00963, EC 3.1.3.5). Catalysed by 5'-nucleotidase / UDP-sugar diphosphatase: nadN.
UMP <=> Uracil. UMP + Diphosphate <=> Uracil + 5-Phospho-alpha-D-ribose 1-diphosphate (R00966, EC 2.4.2.9). Catalysed by pyrimidine operon attenuation protein / uracil phosphoribosyltransferase: pyrR (HZT40_19020).
Riboflavin <=> FMN. FMN + H2O <=> Riboflavin + Orthophosphate (R00548, EC 3.1.3.102). Catalysed by FMN hydrolase / 5-amino-6-(5-phospho-D-ribitylamino)uracil phosphatase: HZT40_19045.
Thiamin diphosphate <=> Thiamin monophosphate. Thiamin diphosphate + H2O <=> Thiamin monophosphate + Orthophosphate (R00615, EC 3.6.1.-). Catalysed by ribosome biogenesis GTPase / thiamine phosphate phosphatase: rsgA.
Thiamin diphosphate <=> Thiamin triphosphate. Thiamin diphosphate + ADP <=> Thiamin triphosphate + AMP (R11319, EC 2.7.4.3). Catalysed by adenylate kinase: adk.
Inositol 1-phosphate <=> myo-Inositol. Inositol 1-phosphate + H2O <=> myo-Inositol + Orthophosphate (R01185, EC 3.1.3.25). Catalysed by myo-inositol-1(or 4)-monophosphatase: HZT40_04430, HZT40_22980.
Triacylated phosphatidyl-myo-inositol dimannoside <=> Triacylated phosphatidyl-myo-inositol trimannoside. GDP-D-mannose + Triacylated phosphatidyl-myo-inositol dimannoside <=> GDP + Triacylated phosphatidyl-myo-inositol trimannoside (R11994, EC 2.4.1.-). Catalysed by alpha-1,6-mannosyltransferase: HZT40_15105.
Menaquinone <=> Menaquinol. Menaquinone + H+ + NADH <=> Menaquinol + NAD+ (R02964, EC 1.6.5.2). Catalysed by NAD(P)H dehydrogenase (quinone): wrbA (HZT40_05255).
2-Polyprenyl-6-methoxyphenol <=> 2-Polyprenyl-6-methoxy-1,4-benzoquinone. 2-Polyprenyl-6-methoxyphenol + Oxygen <=> 2-Polyprenyl-6-methoxy-1,4-benzoquinone + H2O (R08773, EC 1.14.13.-). Catalysed by 2-octaprenyl-6-methoxyphenol hydroxylase: ubiH.
2-Polyprenyl-3-methyl-6-methoxy-1,4-benzoquinone <=> 2-Polyprenyl-3-methyl-5-hydroxy-6-methoxy-1,4-benzoquinone. 2-Polyprenyl-3-methyl-6-methoxy-1,4-benzoquinone + Reduced acceptor + Oxygen <=> 2-Polyprenyl-3-methyl-5-hydroxy-6-methoxy-1,4-benzoquinone + Acceptor + H2O (R08775, EC 1.14.13.-). Catalysed by 3-demethoxyubiquinol 3-hydroxylase: coq7.
Links Ubiquinol and Ubiquinone. 2 Ubiquinol + Oxygen + 4 H+ <=> 2 Ubiquinone + 2 H2O + 4 H+ (R11325, EC 7.1.1.7). Catalysed by cytochrome bd ubiquinol oxidase subunit I: HZT40_08250; cytochrome bd ubiquinol oxidase subunit II: cydB (HZT40_08245).
meso-2,6-Diaminoheptanedioate <=> UDP-N-acetylmuramoyl-L-alanyl-gamma-D-glutamyl-meso-2,6-diaminopimelate. ATP + UDP-N-acetylmuramoyl-L-alanyl-D-glutamate + meso-2,6-Diaminoheptanedioate <=> ADP + Orthophosphate + UDP-N-acetylmuramoyl-L-alanyl-gamma-D-glutamyl-meso-2,6-diaminopimelate (R02788, EC 6.3.2.13). Catalysed by UDP-N-acetylmuramoyl-L-alanyl-D-glutamate--2,6-diaminopimelate ligase: HZT40_11790.
UDP-N-acetylmuramoyl-L-alanyl-D-glutamyl-6-carboxy-L-lysyl-D-alanyl-D-alanine <=> Undecaprenyl-diphospho-N-acetylmuramoyl-L-alanyl-D-glutamyl-meso-2,6-diaminopimeloyl-D-alanyl-D-alanine. UDP-N-acetylmuramoyl-L-alanyl-D-glutamyl-6-carboxy-L-lysyl-D-alanyl-D-alanine + di-trans,poly-cis-Undecaprenyl phosphate <=> UMP + Undecaprenyl-diphospho-N-acetylmuramoyl-L-alanyl-D-glutamyl-meso-2,6-diaminopimeloyl-D-alanyl-D-alanine (R05630, EC 2.7.8.13). Catalysed by phospho-N-acetylmuramoyl-pentapeptide-transferase: HZT40_11780.
Undecaprenyl-diphospho-N-acetylmuramoyl-L-alanyl-D-glutamyl-meso-2,6-diaminopimeloyl-D-alanyl-D-alanine <=> Undecaprenyl-diphospho-N-acetylmuramoyl-(N-acetylglucosamine)-L-alanyl-D-glutamyl-meso-2,6-diaminopimeloyl-D-alanyl-D-alanine. Undecaprenyl-diphospho-N-acetylmuramoyl-L-alanyl-D-glutamyl-meso-2,6-diaminopimeloyl-D-alanyl-D-alanine + UDP-N-acetyl-alpha-D-glucosamine <=> Undecaprenyl-diphospho-N-acetylmuramoyl-(N-acetylglucosamine)-L-alanyl-D-glutamyl-meso-2,6-diaminopimeloyl-D-alanyl-D-alanine + UDP (R05032, EC 2.4.1.227). Catalysed by UDP-N-acetylglucosamine--N-acetylmuramyl-(pentapeptide) pyrophosphoryl-undecaprenol N-acetylglucosamine transferase: murG (HZT40_11765).
UDP-glucose <=> D-Glucose 1-phosphate. UDP-glucose + H2O <=> UMP + D-Glucose 1-phosphate (R00287, EC 3.6.1.9). Catalysed by nucleoside triphosphate diphosphatase: mazG.
Sucrose <=> D-Fructose. Sucrose + Amylose <=> D-Fructose + Amylose (R01823, EC 2.4.1.4). Catalysed by amylosucrase: HZT40_13750.
Cellulose <=> Cellodextrin. Cellulose + H2O <=> Cellulose + Cellodextrin (R11307, EC 3.2.1.4). Catalysed by endoglucanase: HZT40_15885.
Cellodextrin <=> Cellobiose (R11308, EC 3.2.1.4). Catalysed by endoglucanase: HZT40_15885.
O-Succinyl-L-homoserine <=> L-Homocysteine. O-Succinyl-L-homoserine + Hydrogen sulfide <=> L-Homocysteine + Succinate (R01288, EC 2.5.1.-). Catalysed by O-succinylhomoserine sulfhydrylase: HZT40_01125.
Benzoyl-CoA <=> Benzoate. ATP + Benzoate + CoA <=> AMP + Diphosphate + Benzoyl-CoA (R01422, EC 6.2.1.25). Catalysed by benzoate-CoA ligase: HZT40_02665.
3-Hydroxyanthranilate <=> Cinnavalininate. 2 3-Hydroxyanthranilate + 4 Oxygen <=> Cinnavalininate + 2 Superoxide + 2 Hydrogen peroxide + 2 H+ (R02670, EC 1.11.1.21). Catalysed by catalase-peroxidase: katG.
Nicotinate D-ribonucleotide <=> Deamino-NAD+. Deamino-NAD+ + H2O <=> AMP + Nicotinate D-ribonucleotide (R03004, EC 3.6.1.9). Catalysed by nucleoside triphosphate diphosphatase: mazG.
